One subsystem of AGORA2 Staphylococcus aureus M1462, a genome-scale metabolic model of Staphylococcus aureus M1462, version 2.01: 33 reactions and 26 genes.

1. (S)-2-methylbutanoyl-CoA:enzyme N6-(dihydrolipoyl)lysine S-(2-methylbutanoyl)transferase, EC 2.3.1.168
   2-methylbutanoyl-CoA(4-) + dihydrolipoamide <=> S-(2-Methylbutanoyl)-dihydrolipoamide + Coenzyme A  (cytosol)
   Genes: U99_RS11840
   MetaNetX MNXR80058

2. 3-methylbutanoyl-CoA:enzyme N6-(dihydrolipoyl)lysine, EC 2.3.1.168
   dihydrolipoamide + Isovaleryl-CoA <=> S-(2-Methylbutanoyl)-dihydrolipoamide + Coenzyme A  (cytosol)
   Genes: U99_RS11840
   MetaNetX MNXR80105

3. LPAMMBT2, EC 1.2.4.4
   2-Methyl-1-hydroxybutyl-TPP + lipoamide <=> S-(2-Methylbutanoyl)-dihydrolipoamide + Thiamine diphosphate  (cytosol)
   Genes: U99_RS11850 and U99_RS11845
   MetaNetX MNXR80309

4. Branched-chain alpha-keto acid dehydrogenase, E1 component, beta subunit (EC 1.2.4.4)
   3-methyl-2-oxobutanoate + proton + Thiamine diphosphate => 2-Methyl-1-hydroxypropyl-TPP + Carbon dioxide  (cytosol)
   Genes: U99_RS11845 and U99_RS11850
   MetaNetX MNXR75110

5. LPAMMPT, EC 1.2.4.4
   2-Methyl-1-hydroxypropyl-TPP + lipoamide <=> S-(2-Methylpropanoyl)-dihydrolipoamide + Thiamine diphosphate  (cytosol)
   Genes: U99_RS11845 and U99_RS11850
   MetaNetX MNXR80306

6. 2-methylpropanoyl-coa[c]:enzyme N6-(dihydrolipoyl)lysine, EC 2.3.1.168
   dihydrolipoamide + isobutyryl-CoA(4-) <=> S-(2-Methylpropanoyl)-dihydrolipoamide + Coenzyme A  (cytosol)
   Genes: U99_RS11840
   MetaNetX MNXR79575

7. 3 methyl 2 oxopentanoate decarboxylase, EC 1.2.4.4
   3-methyl-2-oxopentanoate + proton + Thiamine diphosphate => 2-Methyl-1-hydroxybutyl-TPP + Carbon dioxide  (cytosol)
   Genes: U99_RS11850 and U99_RS11845
   MetaNetX MNXR80308

8. 4-methyl-2-oxopentanoate decarboxylase, EC 1.2.4.4
   4-methyl-2-oxopentanoate + proton + Thiamine diphosphate => 3-Methyl-1-hydroxybutyl-TPP + Carbon dioxide  (cytosol)
   Genes: U99_RS11850 and U99_RS11845
   MetaNetX MNXR75112

9. LPAMMBT, EC 1.2.4.4
   3-Methyl-1-hydroxybutyl-TPP + lipoamide <=> S-(3-Methylbutanoyl)-dihydrolipoamide + Thiamine diphosphate  (cytosol)
   Genes: U99_RS11845 and U99_RS11850
   MetaNetX MNXR80307

10. (S)-2-Aceto-2-hydroxybutanoate pyruvate-lyase (carboxylating), EC 2.2.1.6
   2-Oxobutanoate + Hydroxy ethyl Thiamin diphosphate <=> (S)-2-Aceto-2-hydroxybutanoate + Thiamine diphosphate  (cytosol)
   Genes: 1158495.3.1996_6.peg or 1158495.3.1997_7.peg
   MetaNetX MNXR79679

11. (S)-2-Aceto-2-hydroxybutanoate isomerase, EC 1.1.1.86, 5.4.99.3
   (S)-2-Aceto-2-hydroxybutanoate <=> (R)-3-Hydroxy-3-methyl-2-oxopentanoate  (cytosol)
   Genes: U99_RS14235
   MetaNetX MNXR76597

12. (R)-2,3-Dihydroxy-3-methylpentanoate:NADP+ oxidoreductase, EC 1.1.1.86
   (R)-2,3-Dihydroxy-3-methylpentanoate + Nicotinamide adenine dinucleotide phosphate <=> (R)-3-Hydroxy-3-methyl-2-oxopentanoate + proton + Nicotinamide adenine dinucleotide phosphate - reduced  (cytosol)
   Genes: U99_RS14235
   MetaNetX MNXR83171

13. ketol-acid reductoisomerase (2-Acetolactate), EC 1.1.1.86
   (S)-2-Aceto-2-hydroxybutanoate + proton + Nicotinamide adenine dinucleotide phosphate - reduced <=> (R)-2,3-Dihydroxy-3-methylpentanoate + Nicotinamide adenine dinucleotide phosphate  (cytosol)
   Genes: 1158495.3.1998.peg

14. Dihydroxy-acid dehydratase (2,3-dihydroxy-3-methylpentanoate), EC 4.2.1.9
   (R)-2,3-Dihydroxy-3-methylpentanoate => 3-methyl-2-oxopentanoate + Water  (cytosol)
   Genes: 1158495.3.1995.peg
   MetaNetX MNXR79704

15. Isoleucine Transaminase, EC 2.6.1.42
   2-Oxoglutarate + L-isoleucine <=> 3-methyl-2-oxopentanoate + L-glutamate  (cytosol)
   Genes: 1158495.3.507_18.peg
   Rhea 24804; KEGG R02199; MetaNetX MNXR96228

16. Leucine Transaminase, EC 2.6.1.42, 2.6.1.6, 2.6.1.67
   2-Oxoglutarate + L-leucine <=> 4-methyl-2-oxopentanoate + L-glutamate  (cytosol)
   Genes: 1158495.3.507_18.peg
   Rhea 18324; KEGG R01090; MetaNetX MNXR96229

17. Valine Transaminase, EC 2.6.1.42, 2.6.1.6
   2-Oxoglutarate + L-valine <=> 3-methyl-2-oxobutanoate + L-glutamate  (cytosol)
   Genes: 1158495.3.507_18.peg
   KEGG R01214; MetaNetX MNXR96230

18. 3-methyl-2-oxobutanoate synthase, EC 2.3.3.13, 4.1.3.12
   3-Carboxy-3-hydroxy-4-methylpentanoate + Coenzyme A + proton <=> 3-methyl-2-oxobutanoate + Acetyl-CoA + Water  (cytosol)
   Genes: 1158495.3.1999.peg
   MetaNetX MNXR3135

19. pyruvatethiamin diphosphate acetaldehydetransferase, EC 2.2.1.6
   proton + Pyruvate + Thiamine diphosphate => Carbon dioxide + Hydroxy ethyl Thiamin diphosphate  (cytosol)
   Genes: U99_RS04730 or (U99_RS14230 and U99_RS14225) or U99_RS15055 or (U99_RS09125 and U99_RS09130)
   MetaNetX MNXR73600

20. 2-Acetolactate pyruvate-lyase (carboxylating), EC 2.2.1.6
   (S)-2-Acetolactate + Thiamine diphosphate <=> Hydroxy ethyl Thiamin diphosphate + Pyruvate  (cytosol)
   Genes: 1158495.3.1996_6.peg or 1158495.3.1997_7.peg
   MetaNetX MNXR70454

21. Lipoamide synthase, EC 1.2.4.1
   S-Acetyldihydrolipoamide + Thiamine diphosphate => Hydroxy ethyl Thiamin diphosphate + lipoamide  (cytosol)
   Genes: U99_RS09130 and U99_RS09125
   MetaNetX MNXR79609

22. (S)-2-methylbutanoyl-CoA:oxygen 2,3-oxidoreductase, EC 1.3.8.1
   2 2-methylbutanoyl-CoA(4-) + O2 => 2 2-methylcrotonoyl-CoA(4-) + 2 Water  (cytosol)
   Genes: U99_RS04665 or U99_RS15430
   MetaNetX MNXR79601

23. dihydroxy-acid dehydratase (2,3-dihydroxy-3-methylbutanoate), EC 4.2.1.9
   (R)-2,3-Dihydroxy-3-methylbutanoate => 3-methyl-2-oxobutanoate + Water  (cytosol)
   Genes: 1158495.3.1995.peg
   MetaNetX MNXR68691

24. 3 hydroxyisobutyrate dehydrogenase, EC 1.1.1.31
   3-hydroxy-2-methylpropanoate + Nicotinamide adenine dinucleotide => 2-methyl-3-oxopropanoate + proton + Nicotinamide adenine dinucleotide - reduced  (cytosol)
   Genes: U99_RS04915 or U99_RS15735
   MetaNetX MNXR2960

25. (2R,3S)-3-methylmalate:NAD+ oxidoreductase
   D-erythro-3-Methylmalate + Nicotinamide adenine dinucleotide => 2-Oxobutanoate + Carbon dioxide + Nicotinamide adenine dinucleotide - reduced  (cytosol)
   Genes: 1158495.3.2000.peg

26. 3-isopropylmalate dehydrogenase (EC 1.1.1.85)
   3-Carboxy-2-hydroxy-4-methylpentanoate + Nicotinamide adenine dinucleotide <=> 3-Carboxy-4-methyl-2-oxopentanoate + proton + Nicotinamide adenine dinucleotide - reduced  (cytosol)
   Genes: 1158495.3.2000.peg
   MetaNetX MNXR3132

27. 2-Oxo-4-methyl-3-carboxypentanoate decarboxylation, EC 1.1.1.85
   3-Carboxy-4-methyl-2-oxopentanoate + proton => 4-methyl-2-oxopentanoate + Carbon dioxide  (cytosol)
   MetaNetX MNXR3962

28. 3-isopropylmalate dehydratase, EC 4.2.1.33
   3-Carboxy-2-hydroxy-4-methylpentanoate <=> 2-Isopropylmaleate + Water  (cytosol)
   Genes: 1158495.3.2001_15.peg or 1158495.3.2002_16.peg
   MetaNetX MNXR3134

29. 2-isopropylmalate hydratase, EC 4.2.1.33
   2-Isopropylmaleate + Water <=> 3-Carboxy-3-hydroxy-4-methylpentanoate  (cytosol)
   Genes: 1158495.3.2001_15.peg or 1158495.3.2002_16.peg
   MetaNetX MNXR3133

30. ketol-acid reductoisomerase (2,3-dihydroxy-3-methylbutanoate), EC 1.1.1.86
   (R)-2,3-Dihydroxy-3-methylbutanoate + Nicotinamide adenine dinucleotide phosphate <=> (S)-2-Acetolactate + proton + Nicotinamide adenine dinucleotide phosphate - reduced  (cytosol)
   Genes: 1158495.3.1998.peg
   MetaNetX MNXR69294

31. (S)-2-Acetolactate isomerase, EC 5.4.99.3, 1.1.1.86
   (S)-2-Acetolactate <=> 2-Oxo-3-hydroxyisovalerate  (cytosol)
   Genes: 1158495.3.1998.peg
   MetaNetX MNXR74397

32. ketol-acid reductoisomerase (2,3-dihydroxy-3-methylbutanoate), EC 1.1.1.86
   (R)-2,3-Dihydroxy-3-methylbutanoate + Nicotinamide adenine dinucleotide phosphate <=> 2-Oxo-3-hydroxyisovalerate + proton + Nicotinamide adenine dinucleotide phosphate - reduced  (cytosol)
   Genes: 1158495.3.1998.peg
   MetaNetX MNXR74267

33. 2-Methylacetyl-CoA thiolase, EC 2.3.1.16
   2-methylacetoacetyl-CoA(4-) + Coenzyme A => Acetyl-CoA + Propanoyl-CoA  (cytosol)
   Genes: U99_RS04910 or U99_RS06845 or U99_RS05545
   MetaNetX MNXR342

Subsystem: Valine, leucine, and isoleucine metabolism